Microcystis_aeruginosa_TAIHU98_net_KBase_model (jackmeersman/ComputationalBiologyResearch): Biotin metabolism
Organism: Microcystis aeruginosa TAIHU98
4 reactions and 3 genes.
The model file names no subsystems; reactions are grouped by the subsystem or pathway that their identifiers have in BiGG, VMH, KEGG or MetaCyc, so a group may be only a fragment of its pathway.

1. Biotinyl-5'-AMP:apo-[carboxylase] ligase (AMP-forming), EC 6.3.4.10, 6.3.4.11, 6.3.4.15
   Biotinyl-5-AMP + Apo-[carboxylase] ⇌ AMP + H+ + Holo-[carboxylase]  (cytosol_0)
   Genes: kb|g.24499.CDS.1282

2. Biotin:CoA ligase (AMP-forming), EC 6.2.1.11, 6.3.4.10, 6.3.4.11
   PPi + Biotinyl-5-AMP → ATP + BIOT  (cytosol_0)
   Genes: kb|g.24499.CDS.1282

3. 7,8-Diaminononanoate:carbon-dioxide cyclo-ligase, EC 6.3.3.3
   ATP + CO2 + 7-8-Diaminononanoate → ADP + Phosphate + 3 H+ + Dethiobiotin  (cytosol_0)
   Genes: kb|g.24499.CDS.464

4. 6 Carboxyhexanoyl CoA L alanine C carboxyhexanoyltransferase decarboxylating, EC 2.3.1.47
   L-Alanine + H+ + Pimeloyl-CoA → CoA + CO2 + 8-Amino-7-oxononanoate  (cytosol_0)
   Genes: kb|g.24499.CDS.4908

Genes: kb|g.24499.CDS.1282, kb|g.24499.CDS.464, kb|g.24499.CDS.4908